gapfilled_cpd11462_c0 (C-CoMP-STC/GEM-mit1002): Reactions with no subsystem (part 2 of 2)
Organism: an organism or community that the file does not name
316 reactions and 235 genes.

145. 10-Formyltetrahydrofolate:L-glutamate ligase (ADP-forming), EC 6.3.2.12, 6.3.2.17
   ATP + L-Glutamate + 10-Formyltetrahydrofolate => ADP + Phosphate + H+ + 10-Formyl-THF-L-glutamate  (cytosol)
   Genes: 2442 and 2442

146. methionyl aminopeptidase
   H2O + ala-L-glu-L <=> L-Glutamate + L-Alanine  (cytosol)
   Genes: 1614 or 1614 or 3567 or 2371 or 1948 or 977 or 3092 or 3178

147. gamma-glutamyltranspeptidase family protein, EC 2.3.2.2
   L-Glutamate + H+ + L-3-Cyanoalanine => H2O + CO2 + gamma-Glutamyl-3-aminopropiononitrile  (cytosol)
   Genes: 521 or 1529 or 2173 or 402

148. diamine:2-oxoglutarate aminotransferase, EC 2.6.1.29
   2-Oxoglutarate + alpha,omega-Diamine <=> L-Glutamate + omega-Aminoaldehyde  (cytosol)

149. methionyl aminopeptidase
   H2O + ala-L-Thr-L <=> L-Alanine + L-Threonine  (cytosol)
   Genes: 1614 or 1614 or 3567 or 2371 or 1948 or 977 or 3092 or 3178

150. aminopeptidase, EC 3.4.13.18
   H2O + Ala-Gln <=> L-Alanine + L-Glutamine  (cytosol)
   Genes: 1614 or 1614 or 3567 or 2371 or 1948 or 977 or 3092 or 3178

151. aminopeptidase, EC 3.4.13.18
   H2O + ala-L-asp-L <=> L-Alanine + L-Aspartate  (cytosol)
   Genes: 1614 or 1614 or 3567 or 2371 or 1948 or 977 or 3092 or 3178

152. aminopeptidase, EC 3.4.13.18
   H2O + Ala-His <=> L-Alanine + L-Histidine  (cytosol)
   Genes: 1614 or 1614 or 3567 or 2371 or 1948 or 977 or 3092 or 3178

153. methionyl aminopeptidase
   H2O + H+ + met-L-ala-L <=> L-Alanine + L-Methionine  (cytosol)
   Genes: 1614 or 1614 or 3567 or 2371 or 1948 or 977 or 3092 or 3178

154. L-methionine:thioredoxin-disulfide S-oxidoreductase [L-methionine (R)-S-oxide-forming], EC 1.8.4.14
   H2O + L-Methionine + trdox <=> trdrd + L-Methionine (R)-S-oxide  (cytosol)
   Genes: 1942

155. O3-acetyl-L-serine:thiosulfate 2-amino-2-carboxyethyltransferase (reducing, L-cysteine-forming), EC 2.5.1.47, 2.5.1.49
   H2S2O3 + O-Acetyl-L-serine + trdrd => Acetate + H+ + Sulfite + L-Cysteine + trdox  (cytosol)
   Genes: 2152

156. phosphoadenylyl-sulfate reductase (glutaredoxin), EC 1.8.4.8
   3-phosphoadenylylsulfate + glutaredoxin (reduced) <=> Adenosine 3-5-bisphosphate + H+ + Sulfite + glutaredoxin (oxidized)  (cytosol)
   Genes: 473

157. Adenosine 3',5'-bisphosphate 3'-phosphohydrolase, EC 3.1.3.7
   H2O + Adenosine 3-5-bisphosphate => Phosphate + AMP  (cytosol)
   Genes: 1233 or 3872

158. ribonucleoside-diphosphate reductase (UDP) (glutaredoxin)
   UDP + glutaredoxin (reduced) <=> H2O + dUDP + glutaredoxin (oxidized)  (cytosol)
   Genes: 473

159. ribonucleoside-diphosphate reductase (GDP) (glutaredoxin)
   GDP + glutaredoxin (reduced) <=> H2O + dGDP + glutaredoxin (oxidized)  (cytosol)
   Genes: 473

160. peptide-methionine:thioredoxin-disulfide S-oxidoreductase, EC 1.8.4.12
   H2O + trdox + Peptide-L-methionine <=> trdrd + Peptide-L-methionine (R)-S-oxide  (cytosol)
   Genes: 2313

161. AMP,sulfite:thioredoxin-disulfide oxidoreductase(adenosine-5'-phosphosulfate-forming), EC 1.8.4.10
   APS + trdrd => AMP + H+ + Sulfite + trdox  (cytosol)
   Genes: 3265

162. hydrogen peroxide reductase (thioredoxin), EC 1.11.1.-
   H2O2 + trdrd => 2 H2O + trdox  (cytosol)
   Genes: 2124

163. aminopeptidase, EC 3.4.13.18
   H2O + Gly-Met <=> Glycine + L-Methionine  (cytosol)
   Genes: 1614 or 1614 or 3567 or 2371 or 1948 or 977 or 3092 or 3178

164. Gly-Leu aminopeptidase, EC 3.4.11.2
   H2O + Gly-Leu <=> Glycine + L-Leucine  (cytosol)
   Genes: 1614 or 1614 or 3567 or 2371 or 1948 or 977 or 3092 or 3178

165. methionyl aminopeptidase
   H2O + gly-asn-L <=> Glycine + L-Asparagine  (cytosol)
   Genes: 1614 or 1614 or 3567 or 2371 or 1948 or 977 or 3092 or 3178

166. Acetyl-CoA:glycine C-acetyltransferase, EC 2.3.1.29
   Acetyl-CoA + Glycine <=> CoA + 2-Amino-acetoacetate  (cytosol)

167. rxn11130
   NAD + L-Threonine <=> NADH + H+ + 2-Amino-acetoacetate  (cytosol)

168. L-phenylalanine,tetrahydrobiopterin:oxygen oxidoreductase(4-hydroxylating), EC 1.14.16.1
   O2 + L-Phenylalanine + Tetrahydrobiopterin => L-Tyrosine + 4a-Hydroxytetrahydrobiopterin  (cytosol)
   Genes: 1115

169. 4a-hydroxytetrahydrobiopterin hydro-lyase, EC 4.2.1.96
   4a-Hydroxytetrahydrobiopterin <=> H2O + Dihydrobiopterin  (cytosol)
   Genes: 1694

170. Sulfate adenyltransferase
   H2O + ATP + GTP + Sulfate => Phosphate + PPi + GDP + H+ + APS  (cytosol)
   Genes: 1232 and 1235

171. succinate dehyrdogenase
   FADH2 + Ubiquinone-8 => FAD + H+ + Ubiquinol-8  (cytosol)
   Genes: 1866 or 1865

172. 12-methyl-3-hydroxy-tetra-decanoyl-ACP hydro-lyase, EC 4.2.1.0
   12-methyl-3-hydroxy-tetra-decanoyl-ACP <=> H2O + 12-methyl-trans-tetra-dec-2-enoyl-ACP  (cytosol)
   Genes: 1960

173. Lactose galactohydrolase, EC 3.2.1.108, 3.2.1.23
   H2O + LACT <=> D-Glucose + Galactose  (cytosol)
   Genes: 225

174. Amylomaltase (maltohexaose), EC 2.4.1.25
   Maltose + Maltohexaose <=> D-Glucose + Maltoheptaose  (cytosol)
   Genes: 2317

175. P1,P5-bis(5'-adenosyl)pentaphosphate nucleotidohydrolase (ATP-forming), EC 3.6.1.61
   H2O + Bis(5'-adenosyl) pentaphosphate <=> ATP + ADP  (cytosol)
   Genes: 759

176. 8-methyl-3-hydroxy-decanoyl-ACP hydro-lyase, EC 4.2.1.0
   8-methyl-3-hydroxy-decanoyl-ACP <=> H2O + 8-methyl-trans-dec-2-enoyl-ACP  (cytosol)
   Genes: 1960

177. Methyltransferase, EC 2.1.1.-
   S-Adenosyl-L-methionine + Tetrahydropteroyltri-L-glutamate => S-Adenosyl-homocysteine + H+ + 5-Methyltetrahydropteroyltri-L-glutamate  (cytosol)
   Genes: 2265

178. diacylglycerol kinase (n-C14:1), EC 2.7.1.107
   ATP + 1,2-Diacyl-sn-glycerol ditetradec-7-enoyl => ADP + 1,2-ditetradec-7-enoyl-sn-glycerol 3-phosphate  (cytosol)
   Genes: 2042 or 292

179. CDP-diacylglycerol synthetase (n-C14:1), EC 2.7.7.41
   CTP + 1,2-ditetradec-7-enoyl-sn-glycerol 3-phosphate => PPi + H+ + CDP-1,2-ditetradec-7-enoylglycerol  (cytosol)
   Genes: 983

180. anteisoheptadecanoyl-Diacylglycerol kinase, EC 2.7.1.107
   ATP + 1,2-Dianteisoheptadecanoyl-sn-glycerol <=> ADP + 1,2-dianteisoheptadecanoyl-sn-glycerol 3-phosphate  (cytosol)
   Genes: 2042 or 292

181. anteisoheptadecanoyl-phosphatidate cytidylyltransferase, EC 2.7.7.41
   CTP + 1,2-dianteisoheptadecanoyl-sn-glycerol 3-phosphate => PPi + H+ + CDP-1,2-dianteisoheptadecanoylglycerol  (cytosol)
   Genes: 983

182. 5-methyl-3-hydroxy-hexanoyl-ACP hydro-lyase, EC 4.2.1.0
   5-methyl-3-hydroxy-hexanoyl-ACP <=> H2O + 5-methyl-trans-hex-2-enoyl-ACP  (cytosol)
   Genes: 1960 or 988

183. Branched-chain acyl-CoA dehydrogenase, EC 1.3.99.12
   FADH2 + Tiglyl-CoA => FAD + H+ + 2-Methylbutyryl-CoA  (cytosol)
   Genes: 1899

184. 7-methyl-3-hydroxy-octanoyl-ACP hydro-lyase, EC 4.2.1.0
   7-methyl-3-hydroxy-octanoyl-ACP <=> H2O + 7-methyl-trans-oct-2-enoyl-ACP  (cytosol)
   Genes: 988 or 1960

185. ATP:L-selenomethione S-adenosyltransferase, EC 2.5.1.6
   H2O + ATP + Selenomethionine => Phosphate + PPi + H+ + Se-Adenosylselenomethionine  (cytosol)
   Genes: 838

186. NAD kinase (dTTP), EC 2.7.1.23
   NAD + TTP => NADP + H+ + dTDP  (cytosol)
   Genes: 1392

187. palmitoyl-lipoteichoic acid synthesis (n=24), linked, N-acetylglucosamine substituted, EC 2.7.8.-
   24 UDP-N-acetylglucosamine + Palmitoyllipoteichoic acid (n=24), linked, unsubstituted <=> 24 UDP + Palmitoyllipoteichoic acid (n=24), linked, N-acetyl-D-glucosamine  (cytosol)
   Genes: 953

188. methionyl aminopeptidase
   H2O + gly-pro-L => Glycine + L-Proline  (cytosol)
   Genes: 1614 or 1614 or 3567 or 2371 or 1948 or 977 or 3092 or 3178

189. proline oxidase, EC 1.5.1.2
   L-Proline + Ubiquinone-8 => H+ + 1-Pyrroline-5-carboxylate + Ubiquinol-8  (cytosol)
   Genes: 617

190. FACOAL150(anteiso), EC 6.2.1.3
   ATP + CoA + fa4 => PPi + AMP + fa4coa  (cytosol)
   Genes: 2502 or 3251 or 2279 or 2454 or 744 or 2455 or 781

191. N-Acetyl-D-glucosamine(anhydrous)N-Acetylmuramyl-tetrapeptide beta -1,4-N-acetylglucosaminidase
   H2O + N-Acetyl-D-glucosamine(anhydrous)N-Acetylmuramyl-tetrapeptide <=> N-Acetyl-D-glucosamine + 1,6-anhydrous-N-Acetylmuramyl-tetrapeptide  (cytosol)
   Genes: 1578 or 523

192. anhydrous-N-Acetylmuramyl-tetrapeptide amidase
   H2O + 1,6-anhydrous-N-Acetylmuramyl-tetrapeptide <=> L-alanine-D-glutamate-meso-2,6-diaminoheptanedioate-D-alanine + 1,6-anhydrous-N-Acetylmuramate  (cytosol)
   Genes: 2903 or 3032 or 3670

193. UDP-N-acetylmuramate:L-alanyl-gamma-D-glutamyl-meso-diaminopimelate-D-alanine ligase
   ATP + UDP-MurNAc + L-alanine-D-glutamate-meso-2,6-diaminoheptanedioate-D-alanine => ADP + Phosphate + H+ + UDP-N-acetylmuramoyl-L-alanyl-D-gamma-glutamyl-meso-2,6-diaminopimelate-D-alanine  (cytosol)
   Genes: 161

194. N-Acetyl-D-glucosamine(anhydrous)N-Acetylmuramyl-tetrapeptide amidase
   H2O + N-Acetyl-D-glucosamine(anhydrous)N-Acetylmuramyl-tetrapeptide <=> L-alanine-D-glutamate-meso-2,6-diaminoheptanedioate-D-alanine + N-Acetyl-D-glucosamine(anhydrous)N-Acetylmuramic acid  (cytosol)
   Genes: 3032 or 3670 or 2903

195. N-Acetyl-D-glucosamine(anhydrous)N-Acetylmuramyl-tripeptide amidase
   H2O + N-Acetyl-D-glucosamine(anhydrous)N-Acetylmuramyl-tripeptide <=> L-alanine-D-glutamate-meso-2,6-diaminoheptanedioate + N-Acetyl-D-glucosamine(anhydrous)N-Acetylmuramic acid  (cytosol)
   Genes: 2903 or 3032 or 3670

196. anhydrous-N-Acetylmuramyl-tripeptide amidase
   H2O + 1,6-anhydrous-N-Acetylmuramyl-tripeptide <=> L-alanine-D-glutamate-meso-2,6-diaminoheptanedioate + 1,6-anhydrous-N-Acetylmuramate  (cytosol)
   Genes: 2903 or 3032 or 3670

197. 1,6-anhydrous-N-Acetylmuramate kinase
   H2O + ATP + 1,6-anhydrous-N-Acetylmuramate => ADP + MurNAc 6-phosphate  (cytosol)
   Genes: 3047

198. 3-hydroxyacyl-[acyl-carrier-protein] dehydratase (n-C4:0), EC 4.2.1.58
   (R)-3-Hydroxyacyl-[acyl-carrier protein] <=> H2O + But-2-enoyl-[acyl-carrier protein]  (cytosol)
   Genes: 1960

199. lactate oxidation, EC 1.1.2.3
   L-Lactate + Ubiquinone-8 => Pyruvate + Ubiquinol-8  (cytosol)
   Genes: 3189 or 3602 or 3221

200. isopentadecanoyl-Diacylglycerol kinase, EC 2.7.1.107
   ATP + 1,2-Diisopentadecanoyl-sn-glycerol <=> ADP + 1,2-diisopentadecanoyl-sn-glycerol 3-phosphate  (cytosol)
   Genes: 2042 or 292

201. isopentadecanoyl-phosphatidate cytidylyltransferase, EC 2.7.7.41
   CTP + 1,2-diisopentadecanoyl-sn-glycerol 3-phosphate => PPi + H+ + CDP-1,2-diisopentadecanoylglycerol  (cytosol)
   Genes: 983

202. anteisopentadecanoyl-lipoteichoic acid synthesis (n=24), linked, N-acetylglucosamine substituted, EC 2.7.8.-
   24 UDP-N-acetylglucosamine + Anteisopentadecanoyllipoteichoic acid (n=24), linked, unsubstituted <=> 24 UDP + Anteisopentadecanoyllipoteichoic acid (n=24), linked, N-acetyl-D-glucosamine  (cytosol)
   Genes: 953

203. diacylglycerol kinase (n-C16:0), EC 2.7.1.107
   ATP + 1,2-Diacyl-sn-glycerol dihexadecanoyl => ADP + 1,2-dihexadecanoyl-sn-glycerol 3-phosphate  (cytosol)
   Genes: 2042 or 292

204. CDP-diacylglycerol synthetase (n-C16:0), EC 2.7.7.41
   CTP + 1,2-dihexadecanoyl-sn-glycerol 3-phosphate => PPi + H+ + CDP-1,2-dihexadecanoylglycerol  (cytosol)
   Genes: 983

205. Undecaprenyl-diphospho-N-acetylmuramoyl-(N-acetylglucosamine)-, EC 6.3.1.2
   ATP + NH3 + Undecaprenyl-diphospho-N-acetylmuramoyl-(N-acetylglucosamine)-L-alanyl-D-glutamyl-L-lysyl-D-alanyl-D-alanine => ADP + Phosphate + H+ + Undecaprenyl-diphospho-N-acetylmuramoyl-(N-acetylglucosamine)-L-alanyl-D-glutaminyl-L-lysyl-D-alanyl-D-alanine  (cytosol)
   Genes: 3079

206. 11-methyl-3-hydroxy-dodecanoyl-ACP hydro-lyase, EC 4.2.1.0
   11-methyl-3-hydroxy-dodecanoyl-ACP <=> H2O + 11-methyl-trans-dodec-2-enoyl-ACP  (cytosol)
   Genes: 1960 or 988

207. guanylate kinase (GMP:dATP)
   H+ + dATP + GMP <=> GDP + dADP  (cytosol)
   Genes: 101

208. 6-methyl-3-hydroxy-octanoyl-ACP hydro-lyase, EC 4.2.1.0
   6-methyl-3-hydroxy-octanoyl-ACP <=> H2O + 6-methyl-trans-oct-2-enoyl-ACP  (cytosol)
   Genes: 1960

209. 3-hydroxyacyl-[acyl-carrier-protein] dehydratase (n-C12:1), EC 4.2.1.61
   (R)-3-hydroxy-cis-dodec-5-enoyl-[acyl-carrier protein] <=> H2O + trans-3-cis-5-dodecenoyl-[acyl-carrier protein]  (cytosol)
   Genes: 988 or 1960

210. murein D,D-carboxypeptidase (murein5p4p) (periplasm), EC 3.4.16.4
   H2O + two linked disacharide pentapeptide and tetrapeptide murein units (uncrosslinked, middle of chain) <=> D-Alanine + two linked disacharide tetrapeptide murein units (uncrosslinked, middle of chain)  (cytosol)
   Genes: 1771 or 1826

211. murein D,D-carboxypeptidase (murein5px4p) (periplasm), EC 3.4.16.4
   H2O + two disacharide linked murein units, pentapeptide crosslinked tetrapeptide (A2pm->D-ala) (middle of chain) <=> D-Alanine + two disacharide linked murein units, tetrapeptide corsslinked tetrapeptide (A2pm->D-ala) (middle of chain)  (cytosol)
   Genes: 1771 or 1826

212. murein D,D-endopeptidase (murein4px4p) (periplasm)
   H2O + two disacharide linked murein units, tetrapeptide corsslinked tetrapeptide (A2pm->D-ala) (middle of chain) <=> two linked disacharide tetrapeptide murein units (uncrosslinked, middle of chain)  (cytosol)
   Genes: 1771 or 1826

213. 3-hydroxyacyl-[acyl-carrier-protein] dehydratase (n-C18:1), EC 4.2.1.61
   (R)-3-hydroxy-cis-vacc-11-enoyl-[acyl-carrier protein] <=> H2O + trans-3-cis-11-vacceoyl-[acyl-carrier protein]  (cytosol)
   Genes: 1960

214. Ferrocytochrome-c:oxygen oxidoreductase, EC 1.7.2.1, 1.9.3.1
   O2 + 4 H+ + 4 Cytochrome c2+ => 2 H2O + 4 Cytochrome c3+  (cytosol)
   Genes: 4027 or 3914 or 3911 or 4028 or 4028 or 3913

215. 14-methyl-3-hydroxy-hexa-decanoyl-ACP hydro-lyase, EC 4.2.1.0
   14-methyl-3-hydroxy-hexa-decanoyl-ACP <=> H2O + 14-methyl-trans-hexa-dec-2-enoyl-ACP  (cytosol)
   Genes: 988 or 1960

216. aldehyde dehydrogenase (aminoacetaldehyde, NAD)
   H2O + NAD + Aminoacetaldehyde => NADH + Glycine + 2 H+  (cytosol)
   Genes: 517 or 3212

217. Acetyl-CoA:maltose O-acetyltransferase, EC 2.3.1.79
   Acetyl-CoA + Maltose => CoA + Acetyl-maltose  (cytosol)
   Genes: 1384

218. aminopeptidase, EC 3.4.13.18
   H2O + Ala-Leu => L-Alanine + L-Leucine  (cytosol)
   Genes: 1614 or 1614 or 3567 or 2371 or 1948 or 977 or 3092 or 3178

219. 15-methyl-3-hydroxy-hexa-decanoyl-ACP hydro-lyase, EC 4.2.1.0
   15-methyl-3-hydroxy-hexa-decanoyl-ACP <=> H2O + 15-methyl-trans-hexa-dec-2-enoyl-ACP  (cytosol)
   Genes: 1960 or 988

220. FACOAL170(anteiso), EC 6.2.1.3
   ATP + CoA + fa12 => PPi + AMP + fa12coa  (cytosol)
   Genes: 2502 or 3251 or 2279 or 2454 or 744 or 2455 or 781

221. fatty-acid-CoA thioesterase (tetradecenoate)
   H2O + Tetradecenoyl-CoA => CoA + 2 H+ + tetradecenoate  (cytosol)
   Genes: 1938

222. 3-hydroxyacyl-[acyl-carrier-protein] dehydratase (n-C16:1), EC 4.2.1.61
   (R)-3-hydroxy-cis-palm-9-eoyl-[acyl-carrier protein] <=> H2O + trans-3-cis-9-palmitoleoyl-[acyl-carrier protein]  (cytosol)
   Genes: 1960

223. polyphosphate kinase, EC 2.7.4.1
   ATP + Phosphate <=> ADP + PPi  (cytosol)
   Genes: 850

224. dTDP-6-deoxy-L-mannose:NADP+ 4-oxidoreductase, EC 1.1.1.133
   NADP + GDP-L-rhamnose <=> NADPH + H+ + GDP-4-oxo-L-rhamnose  (cytosol)
   Genes: 3442

225. aldehyde dehydrogenase (glyoxylate, NAD)
   H2O + NAD + Glyoxalate <=> NADH + 2 H+ + Oxalate  (cytosol)
   Genes: 517 or 3212

226. isohexadecanoyl-Diacylglycerol kinase, EC 2.7.1.107
   ATP + 1,2-Diisohexadecanoyl-sn-glycerol => ADP + 1,2-diisohexadecanoyl-sn-glycerol 3-phosphate  (cytosol)
   Genes: 2042 or 292

227. isohexadecanoyl-phosphatidate cytidylyltransferase, EC 2.7.7.41
   CTP + 1,2-diisohexadecanoyl-sn-glycerol 3-phosphate => PPi + H+ + CDP-1,2-diisohexadecanoylglycerol  (cytosol)
   Genes: 983

228. Lysophospholipase L2 (2-acylglycerophosphoglycerol, n-C14:1), EC 3.1.1.5
   H2O + 2-Acyl-sn-glycero-3-phosphoglycerol tetradec-7-enoyl => H+ + Glycerophosphoglycerol + tetradecenoate  (cytosol)
   Genes: 465 or 1262 or 2939

229. diacylglycerol kinase (n-C18:0), EC 2.7.1.107
   ATP + 1,2-Diacyl-sn-glycerol dioctadecanoyl => ADP + 1,2-dioctadecanoyl-sn-glycerol 3-phosphate  (cytosol)
   Genes: 2042 or 292

230. CDP-diacylglycerol synthetase (n-C18:0), EC 2.7.7.41
   CTP + 1,2-dioctadecanoyl-sn-glycerol 3-phosphate => PPi + H+ + CDP-1,2-dioctadecanoylglycerol  (cytosol)
   Genes: 983

231. NADH:hydrogen-peroxide oxidoreductase, EC 1.11.1.1
   NADH + H2O2 + H+ => 2 H2O + NAD  (cytosol)
   Genes: 1711 or 1710

232. 3-Phospho-D-glyceroyl phosphate phosphohydrolase, EC 3.6.1.7
   H2O + 1,3-Bisphospho-D-glycerate => Phosphate + H+ + 3-Phosphoglycerate  (cytosol)
   Genes: 272

233. ATP:D-fructose 6-phosphotransferase, EC 2.7.1.1, 2.7.1.4
   ATP + D-Fructose => ADP + H+ + D-fructose-6-phosphate  (cytosol)
   Genes: 3649

234. D-mannose-6-phosphate aldose-ketose-isomerase, EC 5.3.1.8
   D-mannose-6-phosphate <=> D-fructose-6-phosphate  (cytosol)
   Genes: 1542 or 3464

235. D-glucose-6-phosphate aldose-ketose-isomerase, EC 5.3.1.9
   D-glucose-6-phosphate <=> D-fructose-6-phosphate  (cytosol)
   Genes: 2977

236. diphosphate:D-fructose-6-phosphate 1-phosphotransferase, EC 2.7.1.90
   PPi + D-fructose-6-phosphate <=> Phosphate + H+ + D-fructose-1,6-bisphosphate  (cytosol)

237. 13-methyl-3-hydroxy-tetra-decanoyl-ACP hydro-lyase, EC 4.2.1.0
   13-methyl-3-hydroxy-tetra-decanoyl-ACP <=> H2O + 13-methyl-trans-tetra-dec-2-enoyl-ACP  (cytosol)
   Genes: 1960

238. isoheptadecanoyl-Diacylglycerol kinase, EC 2.7.1.107
   ATP + 1,2-Diisoheptadecanoyl-sn-glycerol <=> ADP + 1,2-diisoheptadecanoyl-sn-glycerol 3-phosphate  (cytosol)
   Genes: 2042 or 292

239. isoheptadecanoyl-phosphatidate cytidylyltransferase, EC 2.7.7.41
   CTP + 1,2-diisoheptadecanoyl-sn-glycerol 3-phosphate => PPi + H+ + CDP-1,2-diisoheptadecanoylglycerol  (cytosol)
   Genes: 983

240. 3-hydroxyacyl-[acyl-carrier-protein] dehydratase (n-C18:0), EC 4.2.1.61
   R-3-Hydroxyoctadecanoyl-acyl-carrierprotein- <=> H2O + trans-octadec-2-enoyl-[acyl-carrier protein]  (cytosol)
   Genes: 988

241. 10-methyl-3-hydroxy-dodecanoyl-ACP hydro-lyase, EC 4.2.1.0
   10-methyl-3-hydroxy-dodecanoyl-ACP <=> H2O + 10-methyl-trans-dodec-2-enoyl-ACP  (cytosol)
   Genes: 988 or 1960

242. 3-Oxooctodecanoyl-ACP:malonyl-[acyl-carrier-protein] C-acyltransferase (decarboxylating), EC 2.3.1.0
   hexadecanoyl-acp + Malonyl-acyl-carrierprotein- => CO2 + ACP + 3-Oxooctodecanoyl-ACP  (cytosol)
   Genes: 2453 or 1666

243. 3-Hydroxyoctodecanoyl-ACP:NADP+ oxidoreductase, EC 1.1.1.0
   NADPH + H+ + 3-Oxooctodecanoyl-ACP <=> NADP + 3-Hydroxyoctodecanoyl-ACP  (cytosol)
   Genes: 1664

244. trans-Octodec-2-enoyl-ACP hydro-lyase, EC 4.2.1.0
   3-Hydroxyoctodecanoyl-ACP <=> H2O + trans-Octodec-2-enoyl-ACP  (cytosol)
   Genes: 988

245. isopentadecanoyl-lipoteichoic acid synthesis (n=24), linked, N-acetylglucosamine substituted, EC 2.7.8.-
   24 UDP-N-acetylglucosamine + Isopentadecanoyllipoteichoic acid (n=24), linked, unsubstituted <=> 24 UDP + Isopentadecanoyllipoteichoic acid (n=24), linked, N-acetyl-D-glucosamine  (cytosol)
   Genes: 953

246. nitric oxide, NAD(P)H2:oxygen oxidoreductase, EC 1.14.12.17
   NADH + 2 O2 + 2 NO => NAD + H+ + 2 Nitrate  (cytosol)
   Genes: 3138

247. anteisopentadecanoyl-Diacylglycerol kinase, EC 2.7.1.107
   ATP + 1,2-Dianteisopentadecanoyl-sn-glycerol <=> ADP + 1,2-dianteisopentadecanoyl-sn-glycerol 3-phosphate  (cytosol)
   Genes: 2042 or 292

248. anteisopentadecanoyl-phosphatidate cytidylyltransferase, EC 2.7.7.41
   CTP + 1,2-dianteisopentadecanoyl-sn-glycerol 3-phosphate => PPi + H+ + CDP-1,2-dianteisopentadecanoylglycerol  (cytosol)
   Genes: 983

249. 9-methyl-3-hydroxy-decanoyl-ACP hydro-lyase, EC 4.2.1.0
   9-methyl-3-hydroxy-decanoyl-ACP <=> H2O + 9-methyl-trans-dec-2-enoyl-ACP  (cytosol)
   Genes: 1960

250. Lysophospholipase L2 (2-acylglycerophosphoethanolamine, n-C14:1), EC 3.1.1.5
   H2O + 2-Acyl-sn-glycero-3-phosphoethanolamine tetradec-7-enoyl => H+ + Glycerophosphoethanolamine + tetradecenoate  (cytosol)
   Genes: 465 or 1262 or 2939

251. FACOAL140(ISO), EC 6.2.1.3
   ATP + CoA + fa1 => PPi + AMP + fa1coa  (cytosol)
   Genes: 2502 or 3251 or 2279 or 2454 or 744 or 2455 or 781

252. nitric oxide, NADPH2:oxygen oxidoreductase, EC 1.14.12.17
   NADPH + 2 O2 + 2 NO => NADP + H+ + 2 Nitrate  (cytosol)
   Genes: 3138

253. PPTT, EC 2.5.1.-, 2.5.1.33
   Isopentenyldiphosphate + pendp => PPi + H+ + all-trans-Hexaprenyl diphosphate  (cytosol)
   Genes: 559

254. trans-hexaprenyltranstransferase, EC 2.5.1.-, 2.5.1.30
   Isopentenyldiphosphate + all-trans-Hexaprenyl diphosphate => PPi + H+ + all-trans-Heptaprenyl diphosphate  (cytosol)
   Genes: 559

255. FACOAL170(ISO), EC 6.2.1.3
   ATP + CoA + fa11 => PPi + AMP + fa11coa  (cytosol)
   Genes: 2502 or 3251 or 2279 or 2454 or 744 or 2455 or 781

256. Lysophospholipase L1 (2-acylglycerophosphoethanolamine, n-C18:0) (periplasm), EC 3.1.1.5
   H2O + H+ + L-2-Lysophosphatidylethanolamine => Glycerophosphoethanolamine + ocdca  (cytosol)
   Genes: 465 or 1262 or 2939

257. 4-methyl-3-hydroxy-hexanoyl-ACP hydro-lyase, EC 4.2.1.0
   4-methyl-3-hydroxy-hexanoyl-ACP <=> H2O + 4-methyl-trans-hex-2-enoyl-ACP  (cytosol)
   Genes: 988 or 1960

258. stearoyl-lipoteichoic acid synthesis (n=24), linked, N-acetylglucosamine substituted, EC 2.7.8.-
   24 UDP-N-acetylglucosamine + Stearoyllipoteichoic acid (n=24), linked, unsubstituted <=> 24 UDP + Stearoyllipoteichoic acid (n=24), linked, N-acetyl-D-glucosamine  (cytosol)
   Genes: 953

259. FACOAL150(ISO), EC 6.2.1.3
   ATP + CoA + fa3 => PPi + AMP + fa3coa  (cytosol)
   Genes: 2502 or 3251 or 2279 or 2454 or 744 or 2455 or 781

260. 3-Hydroxy-2-methylpropanoate:NAD+ oxidoreductase, EC 1.1.1.31
   NAD + 3-Hydroxyisobutyrate <=> NADH + H+ + 3-Oxo-2-methylpropanoate  (cytosol)
   Genes: 1681 or 1248 or 555 or 3218

261. 2-Methyl-3-oxopropanoate:NAD+ oxidoreductase (CoA-propanoylating), EC 1.2.1.27
   NAD + CoA + 3-Oxo-2-methylpropanoate <=> NADH + CO2 + Propionyl-CoA  (cytosol)
   Genes: 3217

262. Dihydrolipoamide:NAD+ oxidoreductase, EC 1.8.1.4
   NAD + Dihydrolipoamide <=> NADH + H+ + Lipoamide  (cytosol)
   Genes: 2898

263. isohexadecanoyl-lipoteichoic acid synthesis (n=24), linked, N-acetylglucosamine substituted, EC 2.7.8.-
   24 UDP-N-acetylglucosamine + Isohexadecanoyllipoteichoic acid (n=24), linked, unsubstituted <=> 24 UDP + Isohexadecanoyllipoteichoic acid (n=24), linked, N-acetyl-D-glucosamine  (cytosol)
   Genes: 953

264. Lysophospholipase L2 (2-acylglycerophosphotidate, n-C14:1), EC 3.1.1.5
   H2O + 2-tetradec-7-enoyl-sn-glycerol 3-phosphate => 2 H+ + Glycerol-3-phosphate + tetradecenoate  (cytosol)
   Genes: 465 or 1262 or 2939

265. murein D,D-endopeptidase (murein4px4px4p) (periplasm)
   H2O + three disacharide linked murein units (tetrapeptide crosslinked tetrapeptide (A2pm->D-ala) & tetrapeptide corsslinked tetrapeptide (A2pm->D-ala)) (middle of chain) <=> three disacharide linked murein units (tetrapeptide crosslinked tetrapeptide (A2pm->D-ala), one uncrosslinked tetrapaptide) (middle of chain)  (cytosol)
   Genes: 1771 or 1826

266. diacylglycerol kinase (n-C12:0), EC 2.7.1.107
   ATP + 1,2-Diacyl-sn-glycerol didodecanoyl => ADP + 1,2-didodecanoyl-sn-glycerol 3-phosphate  (cytosol)
   Genes: 2042 or 292

267. CDP-diacylglycerol synthetase (n-C12:0), EC 2.7.7.41
   CTP + 1,2-didodecanoyl-sn-glycerol 3-phosphate => PPi + H+ + CDP-1,2-didodecanoylglycerol  (cytosol)
   Genes: 983

268. nucleoside-triphosphatase (XTP), EC 3.6.1.-, 3.6.1.15
   H2O + XTP => Phosphate + H+ + XDP  (cytosol)
   Genes: 3869

269. Gp4G hydrolase
   H2O + GppppG <=> 2 GDP  (cytosol)
   Genes: 759

270. (R,R)-tartrate carboxy-lyase (D-glycerate-forming), EC 4.1.1.73
   H+ + Tartrate => CO2 + Glycerate  (cytosol)
   Genes: 2019

271. Undecaprenyl-diphospho-N-acetylmuramoyl-(N-acetylglucosamine)-, EC 6.3.1.2
   ATP + NH3 + Undecaprenyl-diphospho-N-acetylmuramoyl--N-acetylglucosamine-L-ala-D-glu-meso-2-6-diaminopimeloyl-D-ala-D-ala => ADP + Phosphate + H+ + Undecaprenyl-diphospho-N-acetylmuramoyl-(N-acetylglucosamine)-L-alanyl-D-glutaminyl-meso-2,6-diaminopimeloyl-D-alanyl-D-alanine  (cytosol)
   Genes: 3079

272. Maltodextrin phosphorylase (maltohexaose)
   Phosphate + Maltohexaose <=> Glucose-1-phosphate + Maltopentaose  (cytosol)
   Genes: 1473

273. Maltodextrin phosphorylase (maltopentaose)
   Phosphate + Maltopentaose <=> Glucose-1-phosphate + Maltotetraose  (cytosol)
   Genes: 1473

274. 1,4-alpha-glucan-branching enzyme
   Phosphate + Glycogen <=> Glucose-1-phosphate + glycogen(n-1)  (cytosol)
   Genes: 1473

275. glycogen synthase (ADPGlc), EC 2.4.1.21
   ADPglucose + glycogen(n-1) <=> ADP + Glycogen  (cytosol)
   Genes: 228

276. 3-hydroxyacyl-[acyl-carrier-protein] dehydratase (n-C14:1), EC 4.2.1.61
   (R)-3-hydroxy-cis-myristol-7-eoyl-[acyl-carrier protein] <=> H2O + trans-3-cis-7-myristoleoyl-[acyl-carrier protein]  (cytosol)
   Genes: 988 or 1960

277. Acetamide amidohydrolase, EC 3.5.1.4
   H2O + Acetamide => NH3 + Acetate  (cytosol)
   Genes: 3639

278. myristoyl-lipoteichoic acid synthesis (n=24), linked, N-acetylglucosamine substituted, EC 2.7.8.-
   24 UDP-N-acetylglucosamine + Myristoyllipoteichoic acid (n=24), linked, unsubstituted <=> 24 UDP + Myristoyllipoteichoic acid (n=24), linked, N-acetyl-D-glucosamine  (cytosol)
   Genes: 953

279. protein-dithiol:NADP+ oxidoreductase, EC 1.8.1.8
   NADP + Protein dithiol <=> NADPH + H+ + Protein disulfide  (cytosol)
   Genes: 3818

280. Cystathionine L-homocysteine-lyase (deaminating), EC 4.4.1.8
   H2O + Cystathionine => NH3 + Pyruvate + Homocysteine  (cytosol)
   Genes: 3075

281. 4-amino-2-methyl-5-phosphomethylpyrimidine synthetase
   H2O + NAD + AIR <=> NADH + 2 Formate + 4 H+ + 4-Amino-5-phosphomethyl-2-methylpyrimidine  (cytosol)
   Genes: 92

282. isotetradecanoyl-Diacylglycerol kinase, EC 2.7.1.107
   ATP + 1,2-Diisotetradecanoyl-sn-glycerol <=> ADP + 1,2-diisotetradecanoyl-sn-glycerol 3-phosphate  (cytosol)
   Genes: 2042 or 292

283. isotetradecanoyl-phosphatidate cytidylyltransferase, EC 2.7.7.41
   CTP + 1,2-diisotetradecanoyl-sn-glycerol 3-phosphate => PPi + H+ + CDP-1,2-diisotetradecanoylglycerol  (cytosol)
   Genes: 983

284. isotetradecanoyl-lipoteichoic acid synthesis (n=24), linked, N-acetylglucosamine substituted, EC 2.7.8.-
   24 UDP-N-acetylglucosamine + Isotetradecanoyllipoteichoic acid (n=24), linked, unsubstituted <=> 24 UDP + Isotetradecanoyllipoteichoic acid (n=24), linked, N-acetyl-D-glucosamine  (cytosol)
   Genes: 953

285. polyphosphate kinase, EC 2.7.4.1
   ATP + PPi + H+ <=> ADP + Triphosphate  (cytosol)
   Genes: 850

286. Triphosphate phosphohydrolase, EC 3.6.1.1, 3.6.1.25
   H2O + Triphosphate => Phosphate + PPi + 2 H+  (cytosol)
   Genes: 624

287. adenylate kinase (Inorganic triphosphate)
   AMP + Triphosphate <=> ADP + PPi  (cytosol)
   Genes: 2561

288. rxn42230_c0, EC 2.5.1.17
   2 ATP + Reduced-Flavoproteins + 2 Cbi(II) <=> 3 H+ + 2 Triphosphate + 2 Adenosyl cobinamide + Oxidized-Flavoproteins  (cytosol)
   Genes: 1579

289. Nucleoside triphosphate pyrophosphorylase (dttp), EC 3.6.1.-
   H2O + TTP => PPi + 2 H+ + dTMP  (cytosol)
   Genes: 775

290. diacylglycerol kinase (n-C14:0), EC 2.7.1.107
   ATP + 1,2-Diacyl-sn-glycerol ditetradecanoyl => ADP + 1,2-ditetradecanoyl-sn-glycerol 3-phosphate  (cytosol)
   Genes: 2042 or 292

291. (S)-2-Aceto-2-hydroxybutanoate pyruvate-lyase (carboxylating), EC 2.2.1.6
   2-Oxobutyrate + 2-Hydroxyethyl-ThPP <=> TPP + 2-Aceto-2-hydroxybutanoate  (cytosol)
   Genes: 488 and 487

292. 4-(phosphonooxy)threonine:NAD oxidoreductase, EC 1.1.1.262
   NAD + 4-(Phosphonooxy)-threonine => NADH + CO2 + 3-Amino-2-oxopropyl phosphate  (cytosol)
   Genes: 762

293. diacylglycerol kinase (n-C16:1), EC 2.7.1.107
   ATP + 1,2-Diacyl-sn-glycerol dihexadec-9-enoyl => ADP + 1,2-dihexadec-9-enoyl-sn-glycerol 3-phosphate  (cytosol)
   Genes: 2042 or 292

294. CDP-diacylglycerol synthetase (n-C16:1), EC 2.7.7.41
   CTP + 1,2-dihexadec-9-enoyl-sn-glycerol 3-phosphate => PPi + H+ + CDP-1,2-dihexadec-9-enoylglycerol  (cytosol)
   Genes: 983

295. rxn04132
   H2O + 5-Hydroxyisourate => CO2 + H+ + (R)-Allantoin  (cytosol)

296. rxn04133
   H2O + 5-Hydroxyisourate => CO2 + H+ + Allantoin  (cytosol)

297. RXN-13329
   NH3 + Glyoxalate => H2O + Iminoglycine  (cytosol)

298. enterobactin Fe(III) binding (spontaneous)
   Enterobactin + fe3 => Fe-enterochlin  (extracellular)

299. DNA synthesis
   0.516638 dATP + 0.516638 dGTP + 0.516638 dCTP + 0.516638 TTP => DNA + 2.06655 PPi  (cytosol)
   Genes: 3091 or 714 or 1627 or 3393 or 3826 or 3249 or (1637 and 184 and 992 and 1381 and 3 and 3545 and 1778 and 2108 and 1380 and 1 and 1843 and 1670 and 2568)

300. mRNA synthesis
   0.524496 ATP + 0.644609 GTP + 0.400378 CTP + 0.432409 UTP => mRNA + 2.00189 PPi  (cytosol)
   Genes: (3612 or 3611) and 2623 and 713 and 3468 and (3612 or 3611) and 1698 and 2457

301. biomass
   ATP + H2O => H+ + ADP + Phosphate  (cytosol)

302. benzoate,NADH:oxygen oxidoreductase (1,2-hydroxylating), EC 1.14.12.10
   NADH + O2 + H+ + Benzoate => NAD + 1,2-Dihydroxycyclohexa-3,5-diene-1-carboxylate  (cytosol)

303. 1,6-dihydroxycyclohexa-2,4-diene-1-carboxylate:NAD+ oxidoreductase, EC 1.3.1.25
   NAD + 1,2-Dihydroxycyclohexa-3,5-diene-1-carboxylate => NADH + CO2 + Catechol  (cytosol)

304. L-iditol:NAD+ 2-oxidoreductase, EC 1.1.1.14
   NAD + L-Iditol <=> NADH + H+ + L-Sorbose  (cytosol)

305. citrate hydroxymutase, EC 4.2.1.3
   Citrate <=> Isocitrate  (cytosol)

306. [Pyruvate kinase] phosphate phosphohydrolase, EC 3.1.3.49
   H2O + [Pyruvate kinase] phosphate <=> Phosphate + H+ + [Pyruvate kinase]  (cytosol)

307. N,N-Dimethylglycine:oxygen oxidoreductase (demethylating), EC 1.5.3.10
   H2O + O2 + Dimethylglycine => H2O2 + Formaldehyde + Sarcosine  (cytosol)

308. (+/-)-trans-acenaphthene-1,2-diol:NADP+ oxidoreductase, EC 1.10.1.1
   2 NADP + (+/-)-trans-Acenaphthene-1,2-diol <=> 2 NADPH + 2 H+ + Acenaphthoquinone  (cytosol)

309. ATP:[isocitrate dehydrogenase (NADP+)] phosphotransferase, EC 2.7.11.5
   ATP + [Isocitrate dehydrogenase (NADP+)] <=> ADP + H+ + [Isocitrate dehydrogenase (NADP+)] phosphate  (cytosol)

310. RXN-7678
   Chlorophyll b + NADP => 7(1)-Hydroxychlorophyll a + NADPH + O2  (cytosol)

311. biotin-carboxyl-carrier-protein:carbon-dioxide ligase (ADP-forming), EC 6.3.4.14
   ATP + H2CO3 + Holo-[carboxylase] => ADP + Phosphate + H+ + Carboxybiotin-carboxyl-carrier protein  (cytosol)
   Genes: 3821 and 3423 and 3822

312. Acetyl-CoA:carbon-dioxide ligase (ADP-forming), EC 6.4.1.2
   Acetyl-CoA + Carboxybiotin-carboxyl-carrier protein => Malonyl-CoA + Holo-[carboxylase]  (cytosol)
   Genes: 993 and 2443

313. reduced-riboflavin:NAD+ oxidoreductase, EC 1.5.1.30, 1.5.1.41
   NADH + 2 H+ + Riboflavin <=> NAD + Reduced riboflavin  (cytosol)
   Genes: 3498

314. reduced-riboflavin:NADP+ oxidoreductase, EC 1.5.1.30, 1.5.1.41
   NADP + Reduced riboflavin <=> NADPH + 2 H+ + Riboflavin  (cytosol)
   Genes: 3498

315. Ferredoxin:NADP+ oxidoreductase, EC 1.18.1.2
   NADP + H+ + Reducedferredoxin <=> NADPH + Oxidizedferredoxin  (cytosol)
   Genes: 2566

316. Ferredoxin:NADP+ oxidoreductase, EC 1.18.1.2
   NADPH + 2 Oxidizedferredoxin => NADP + H+ + 2 Reducedferredoxin  (cytosol)
   Genes: 2566